Biotin metabolism in an organism or community that the file does not name
Subsystem of bin48.fa_assembly.RAST.mdl (vicru93/Community-scale-metabolic-modelling-in-AD), a genome-scale metabolic model of an organism or community that the file does not name. It holds 4 reactions and 3 genes.
The model file names no subsystems; reactions are grouped by the subsystem or pathway that their identifiers have in BiGG, VMH, KEGG or MetaCyc, so a group may be only a fragment of its pathway.

- ATP + BIOT -> PPi + Biotinyl-5-AMP in the cytosol. Biotin:CoA ligase (AMP-forming) (EC 6.3.4.9, 6.2.1.11, 6.3.4.10, 6.3.4.15, 6.3.4.11), encoded by bin48.fa_assembly.RAST.CDS.1835. Rhea 31118; KEGG R01074; MetaNetX MNXR96208, MNXR138107.
- Biotinyl-5-AMP + Apo-[carboxylase] <-> AMP + H+ + Holo-[carboxylase] in the cytosol. Biotinyl-5'-AMP:apo-[carboxylase] ligase (AMP-forming) (EC 6.3.4.15, 6.3.4.9, 6.3.4.10, 6.3.4.11), encoded by bin48.fa_assembly.RAST.CDS.1835. KEGG R05145; MetaNetX MNXR142232, MNXR109352.
- L-Alanine + H+ + Pimeloyl-CoA -> CoA + CO2 + 8-Amino-7-oxononanoate in the cytosol. 6-Carboxyhexanoyl-CoA:L-alanine C-carboxyhexanoyltransferase (decarboxylating) (EC 2.3.1.47), encoded by bin48.fa_assembly.RAST.CDS.1804_mRNA and bin48.fa_assembly.RAST.CDS.1804. Rhea 42291, 20715; KEGG R03210; MetaNetX MNXR95854.
- L-Alanine + H+ + 7-Hydroxy-7-oxoheptanoyl-[acyl-carrier protein] -> CO2 + 8-Amino-7-oxononanoate + ACP in the cytosol. RXN-11484 (EC 2.3.1.47), encoded by bin48.fa_assembly.RAST.CDS.1804_mRNA and bin48.fa_assembly.RAST.CDS.1804. Rhea 42289; KEGG R10124; MetaNetX MNXR95855.